# Lysine biosynthesis - Rhizobium sp. Pop5
KEGG pathway rhip00300
Organism: Rhizobium sp. Pop5 (Prokaryotes > Bacteria > Alphaproteobacteria > Rhizobium)
Genes are placed on KEGG's reference pathway by orthology. The organism may not use every step.
Only part of this genome's gene assignments is listed here.
Class: Metabolism > Amino acid metabolism

[Lysine biosynthesis, succinyl-DAP pathway, aspartate => lysine (module M00016, complete in this genome)]
1. L-Aspartate => 4-Phospho-L-aspartate. ATP + L-Aspartate <=> ADP + 4-Phospho-L-aspartate (R00480, EC 2.7.2.4). Catalysed by aspartate kinase: NE852_19730.
2. 4-Phospho-L-aspartate => L-Aspartate 4-semialdehyde. Reaction R02291.
3. L-Aspartate 4-semialdehyde => (2S,4S)-4-Hydroxy-2,3,4,5-tetrahydrodipicolinate. Reaction R10147.
4. (2S,4S)-4-Hydroxy-2,3,4,5-tetrahydrodipicolinate => 2,3,4,5-Tetrahydrodipicolinate. 2,3,4,5-Tetrahydrodipicolinate + NAD+ + H2O <=> (2S,4S)-4-Hydroxy-2,3,4,5-tetrahydrodipicolinate + NADH + H+ (R04198, EC 1.17.1.8). Catalysed by 4-hydroxy-tetrahydrodipicolinate reductase: dapB (NE852_13320), dapB (NE852_22605). Alternatively: 2,3,4,5-Tetrahydrodipicolinate + NADP+ + H2O <=> (2S,4S)-4-Hydroxy-2,3,4,5-tetrahydrodipicolinate + NADPH + H+ (R04199, EC 1.17.1.8). Catalysed by 4-hydroxy-tetrahydrodipicolinate reductase: dapB.
5. 2,3,4,5-Tetrahydrodipicolinate => N-Succinyl-2-L-amino-6-oxoheptanedioate. Succinyl-CoA + 2,3,4,5-Tetrahydrodipicolinate + H2O <=> CoA + N-Succinyl-2-L-amino-6-oxoheptanedioate (R04365, EC 2.3.1.117). Catalysed by 2,3,4,5-tetrahydropyridine-2,6-dicarboxylate N-succinyltransferase: dapD (NE852_02485).
6. N-Succinyl-2-L-amino-6-oxoheptanedioate <=> N-Succinyl-LL-2,6-diaminoheptanedioate. N-Succinyl-LL-2,6-diaminoheptanedioate + 2-Oxoglutarate <=> N-Succinyl-2-L-amino-6-oxoheptanedioate + L-Glutamate (R04475, EC 2.6.1.17). Catalysed by acetylornithine/N-succinyldiaminopimelate aminotransferase: NE852_02875.
7. N-Succinyl-LL-2,6-diaminoheptanedioate => LL-2,6-Diaminoheptanedioate. N-Succinyl-LL-2,6-diaminoheptanedioate + H2O <=> Succinate + LL-2,6-Diaminoheptanedioate (R02734, EC 3.5.1.18). Catalysed by succinyl-diaminopimelate desuccinylase: dapE (NE852_02480).
8. LL-2,6-Diaminoheptanedioate <=> meso-2,6-Diaminoheptanedioate (R02735, EC 5.1.1.7). Catalysed by diaminopimelate epimerase: dapF (NE852_20740).
9. meso-2,6-Diaminoheptanedioate => L-Lysine. Reaction R00451.

[Further reactions]
* meso-2,6-Diaminoheptanedioate => UDP-N-acetylmuramoyl-L-alanyl-gamma-D-glutamyl-meso-2,6-diaminopimelate. ATP + UDP-N-acetylmuramoyl-L-alanyl-D-glutamate + meso-2,6-Diaminoheptanedioate <=> ADP + Orthophosphate + UDP-N-acetylmuramoyl-L-alanyl-gamma-D-glutamyl-meso-2,6-diaminopimelate (R02788, EC 6.3.2.13). Catalysed by UDP-N-acetylmuramoyl-L-alanyl-D-glutamate--2,6-diaminopimelate ligase: NE852_14970.

[Modules complete in this genome]
* Lysine biosynthesis, succinyl-DAP pathway, aspartate => lysine (M00016)
